One subsystem of v1 (niazchebuet/mazie_CH), a genome-scale metabolic model of Zea mays: 1412 reactions and 258 genes (part 8 of 8).
The model file names no subsystems; reactions are grouped by the subsystem or pathway that their identifiers have in BiGG, VMH, KEGG or MetaCyc, so a group may be only a fragment of its pathway.

1374. MSC Transport of 2-KETOGLUTARATE out of cell
   2-Ketoglutarate [ Mesophyll extracellular] → 2-Ketoglutarate [ Mesophyll cytosol]
   Genes: LOC542560 [GRMZM2G383088] or LOC541644 [GRMZM2G086258]

1375. MC Exchange of 2-KETOGLUTARATE
   2-Ketoglutarate [ Mesophyll cytosol] → 2-Ketoglutarate [ Leaf]

1376. Transport of 2-KETOGLUTARATE from M,c to M,m
   2-Ketoglutarate [ Mesophyll cytosol] ⇌ 2-Ketoglutarate [ Mesophyll mitochondria]

1377. Transport of 2-KETOGLUTARATE from M,c to M,p
   2-Ketoglutarate [ Mesophyll cytosol] ⇌ 2-Ketoglutarate [ Mesophyll plastid]

1378. MSC Transport of PHOSPHATE-GROUP out of cell
   Orthophosphate [ Mesophyll extracellular] → Orthophosphate [ Mesophyll cytosol]

1379. MSC Transport of PPI out of cell
   Diphosphate [ Mesophyll extracellular] → Diphosphate [ Mesophyll cytosol]
   Genes: GRMZM2G402211 or LOC100193340 [GRMZM2G123371] or GRMZM2G402211 or GRMZM2G029436 or GRMZM2G402211 or LOC100280449 [GRMZM2G042502] or GRMZM2G402211 or GRMZM2G413226 or GRMZM2G402211 or GRMZM2G069357 or LOC100193340 [GRMZM2G123371] or GRMZM2G029436 or LOC100193340 [GRMZM2G123371] or LOC100280449 [GRMZM2G042502] or LOC100193340 [GRMZM2G123371] or GRMZM2G413226 or LOC100193340 [GRMZM2G123371] or GRMZM2G069357 or GRMZM2G029436 or LOC100280449 [GRMZM2G042502] or GRMZM2G029436 or GRMZM2G413226 or GRMZM2G029436 or GRMZM2G069357 or LOC100280449 [GRMZM2G042502] or GRMZM2G413226 or LOC100280449 [GRMZM2G042502] or GRMZM2G069357 or GRMZM2G413226 or GRMZM2G069357

1380. MSC Transport of CIT out of cell
   Cit [ Mesophyll extracellular] → Cit [ Mesophyll cytosol]
   Genes: LOC100281495 [GRMZM2G060742]

1381. MC Exchange of CIT
   Cit [ Mesophyll cytosol] → Cit [ Leaf]

1382. Transport of CIT from M,c to M,m
   Cit [ Mesophyll cytosol] ⇌ Cit [ Mesophyll mitochondria]

1383. Transport of CIT from M,c to M,v
   Cit [ Mesophyll cytosol] ⇌ Cit [ Mesophyll vacuole]

1384. MSC Transport of GLUTATHIONE out of cell
   Glutathione [ Mesophyll extracellular] → Glutathione [ Mesophyll cytosol]
   Genes: LOC542140 [GRMZM2G421491]

1385. MSC Transport of ISOCHORISMATE out of cell
   Isochorismate [ Mesophyll extracellular] → Isochorismate [ Mesophyll cytosol]
   Genes: LOC542622 [vdac1a]

1386. MSC Transport of SORBITOL out of cell
   D-Sorbitol [ Mesophyll cytosol] → D-Sorbitol [ Mesophyll extracellular]
   Genes: GRMZM2G110034 or GRMZM2G028662

1387. MSC Transport of UDP out of cell
   UDP [ Mesophyll extracellular] → UDP [ Mesophyll cytosol]
   Genes: LOC100281216 [GRMZM5G827205] or LOC100274497 [GRMZM2G137707]

1388. MSC Transport of Dihydrobiopterin out of cell
   Dihydrobiopterin [ Mesophyll extracellular] → Dihydrobiopterin [ Mesophyll cytosol]
   Genes: LOC100284909 [GRMZM2G177539] or LOC100285065 [GRMZM2G469469]

1389. MSC Transport of CARBON-DIOXIDE out of cell
   CO2 [ Mesophyll extracellular] → CO2 [ Mesophyll cytosol]

1390. MSC Transport of Arsenite out of cell
   Arsenite [ Mesophyll extracellular] → Arsenite [ Mesophyll cytosol]
   Genes: LOC100281732 [GRMZM2G073954]

1391. MSC Transport of Sugar out of cell
   Sugar [ Mesophyll extracellular] → Sugar [ Mesophyll cytosol]
   Genes: LOC100283132 [GRMZM2G079342] or stp1 or LOC100283132 [GRMZM2G079342] or LOC103632561 [GRMZM2G160614] or LOC100283132 [GRMZM2G079342] or LOC100285034 [GRMZM2G117146] or LOC100283132 [GRMZM2G079342] or LOC100274077 [GRMZM2G085301] or stp1 or LOC103632561 [GRMZM2G160614] or stp1 or LOC100285034 [GRMZM2G117146] or stp1 or LOC100274077 [GRMZM2G085301] or LOC103632561 [GRMZM2G160614] or LOC100285034 [GRMZM2G117146] or LOC103632561 [GRMZM2G160614] or LOC100274077 [GRMZM2G085301] or LOC100285034 [GRMZM2G117146] or LOC100274077 [GRMZM2G085301]

1392. MSC Transport of FE+3 out of cell
   Fe+3 [ Mesophyll extracellular] → Fe+3 [ Mesophyll cytosol]
   Genes: LOC100283249 [GRMZM2G034551] or LOC100281849 [GRMZM2G093276] or LOC100283249 [GRMZM2G034551] or ys1 or LOC100283249 [GRMZM2G034551] or LOC100276397 [GRMZM2G145500] or LOC100281849 [GRMZM2G093276] or ys1 or LOC100281849 [GRMZM2G093276] or LOC100276397 [GRMZM2G145500] or ys1 or LOC100276397 [GRMZM2G145500]

1393. MSC Transport of GLYCEROL-3P out of cell
   Glycerol-3P [ Mesophyll extracellular] → Glycerol-3P [ Mesophyll cytosol]
   Genes: AC203985.4_FGP001 or LOC100281074 [GRMZM5G834518]

1394. MSC Transport of S-ADENOSYLMETHIONINE out of cell
   S-Adenosyl-L-Methionine [ Mesophyll extracellular] → S-Adenosyl-L-Methionine [ Mesophyll cytosol]
   Genes: LOC100191279 [GRMZM2G042027]

1395. MSC Transport of ADENINE out of cell
   Adenine [ Mesophyll extracellular] → Adenine [ Mesophyll cytosol]

1396. MSC Transport of GUANINE out of cell
   Guanine [ Mesophyll extracellular] → Guanine [ Mesophyll cytosol]

1397. MSC Transport of Folate out of cell
   Folate [ Mesophyll extracellular] → Folate [ Mesophyll cytosol]
   Genes: LOC100284909 [GRMZM2G177539]

1398. MSC Transport of AMMONIA out of cell
   Ammonia [ Mesophyll extracellular] → Ammonia [ Mesophyll cytosol]

1399. MSC Transport of CA+2 out of cell
   Ca+2 [ Mesophyll extracellular] → Ca+2 [ Mesophyll cytosol]
   Genes: LOC778433 [GRMZM2G126235]

1400. MSC Transport of Sugar-alcohols out of cell
   Sugar-Alcohols [ Mesophyll extracellular] → Sugar-Alcohols [ Mesophyll cytosol]
   Genes: LOC100284344 [GRMZM2G138589]

1401. MSC Transport of MYO-INOSITOL out of cell
   Myo-Inositol [ Mesophyll extracellular] → Myo-Inositol [ Mesophyll cytosol]
   Genes: LOC100279532 [GRMZM2G060183]

1402. MC Exchange of MYO-INOSITOL
   Myo-Inositol [ Mesophyll cytosol] → Myo-Inositol [ Leaf]

1403. MSC Transport of PHOSPHATE-GROUP out of cell
   H2O [ Mesophyll cytosol] + ATP [ Mesophyll cytosol] + Orthophosphate [ Mesophyll extracellular] → ADP [ Mesophyll cytosol] + 2 Orthophosphate [ Mesophyll cytosol]
   Genes: LOC100286314 [GRMZM2G432480]

1404. MSC Transport of DIACYLGLYCEROL out of cell
   Diacylglycerol [ Mesophyll extracellular] → Diacylglycerol [ Mesophyll cytosol]
   Genes: LOC103625689 [GRMZM2G701058]

1405. MSC Transport of MALTOSE in out of cell
   Maltose [ Mesophyll extracellular] ⇌ Maltose [ Mesophyll cytosol]

1406. MC Exchange of MALTOSE
   Maltose [ Mesophyll cytosol] → Maltose [ Leaf]

1407. Transport of MALTOSE from M,c to M,p
   Maltose [ Mesophyll cytosol] → Maltose [ Mesophyll plastid]

1408. MSC Transport of K+ out of cell
   K+ [ Mesophyll extracellular] → K+ [ Mesophyll cytosol]

1409. Ferrocytochrome-c oxygen oxidoreductase
   4 H+ [ Bundle sheath mitochondria] + 0.5 Oxygen [ Bundle sheath mitochondria] + 2 Cytochromes-C-Reduced [ Bundle sheath inner mitochondrial matrix] → H2O [ Bundle sheath mitochondria] + 2 Cytochromes-C-Oxidized [ Bundle sheath inner mitochondrial matrix] + 2 H+ [ Bundle sheath inner mitochondrial matrix]
   Genes: LOC100192808 [GRMZM2G152925]

1410. Ubiquinol ferricytochrome-c oxidoreductase
   2 H+ [ Bundle sheath mitochondria] + 2 Cytochromes-C-Oxidized [ Bundle sheath inner mitochondrial matrix] + Ubiquinol [ Bundle sheath inner mitochondrial matrix] → 2 Cytochromes-C-Reduced [ Bundle sheath inner mitochondrial matrix] + 4 H+ [ Bundle sheath inner mitochondrial matrix] + Ubiquinone [ Bundle sheath inner mitochondrial matrix]
   Genes: AC214350.3_FG007

1411. Ferrocytochrome-c oxygen oxidoreductase
   4 H+ [ Mesophyll mitochondria] + 0.5 Oxygen [ Mesophyll mitochondria] + 2 Cytochromes-C-Reduced [ Mesophyll inner mitochondrial matrix] → H2O [ Mesophyll mitochondria] + 2 Cytochromes-C-Oxidized [ Mesophyll inner mitochondrial matrix] + 2 H+ [ Mesophyll inner mitochondrial matrix]
   Genes: LOC100192808 [GRMZM2G152925]

1412. Ubiquinol ferricytochrome-c oxidoreductase
   2 H+ [ Mesophyll mitochondria] + 2 Cytochromes-C-Oxidized [ Mesophyll inner mitochondrial matrix] + Ubiquinol [ Mesophyll inner mitochondrial matrix] → 2 Cytochromes-C-Reduced [ Mesophyll inner mitochondrial matrix] + 4 H+ [ Mesophyll inner mitochondrial matrix] + Ubiquinone [ Mesophyll inner mitochondrial matrix]
   Genes: AC214350.3_FG007

Subsystem: Transport